Path2Models BMID000000141500: Reactions with no subsystem (part 1 of 6)
Organism: Enterobacter cloacae (strain SCF1)
860 reactions and 709 genes.

- C15814 <=> C15815 in the intracellular. R07462 (EC 2.7.7.73), encoded by Entcl_4167. KEGG R07462.
- 2-iminoacetate + C15815 + L-tyrosine zwitterion <=> 4-methyl-5-(2-phosphonatooxyethyl)thiazole(2-) in the intracellular. R07465, encoded by Entcl_4169. KEGG R07465.
- 4-methyl-5-(2-phosphonatooxyethyl)thiazole(2-) <=> C15815 + 1-deoxy-D-xylulose 5-phosphate(2-) + L-tyrosine zwitterion in the intracellular. R07464, encoded by Entcl_4169 or Entcl_4170. KEGG R07464.
- 1-methylthio-xylulose 5-phosphate: C6H11O7PS + 2 H(+) <=> 1-deoxy-D-xylulose 5-phosphate(2-) + methanethiol in the intracellular. RXN-14007, no gene assigned.
- H(+) + acetate + L-methionine zwitterion <=> methanethiol + O-acetyl-L-homoserine zwitterion in the intracellular. O-acetyl-L-homoserine:methanethiol 3-amino-3-carboxypropyltransferase (EC 2.5.1.49, 4.2.99.10), encoded by MetaCyc_GH9V_4228_MONOMER. KEGG R00651.
- 2 CO(2) + methanethiol + ethene <=> 4-methylthio-2-oxobutanoate + hydroxyl in the intracellular. MNXR62620_i, no gene assigned.
- H(+) + Fe(2+) + hydrogen peroxide <=> Fe(3+) + H2O + hydroxyl in the intracellular. MNXR62621_i, no gene assigned.
- H(+) + 8-oxo-dGTP <=> dGTP(3-) + hydroxyl in the intracellular. MNXR62372_i, no gene assigned.
- H(+) + 8-oxo-GTP <=> GTP + hydroxyl in the intracellular. MNXR62371_i, no gene assigned.
- H2O + dGTP(3-) + an oxidized flavodoxin <=> a reduced flavodoxin + GTP in the intracellular. MNXR24366_i, no gene assigned.
- H2O + dCTP(3-) + an oxidized flavodoxin <=> a reduced flavodoxin + CTP(3-) in the intracellular. MNXR24363_i, no gene assigned.
- H2O + an oxidized flavodoxin + dUTP(3-) <=> UTP (3-) + a reduced flavodoxin in the intracellular. MNXR24364_i, no gene assigned.
- 7-oxoheptanoyl-[acyl-carrier-protein]: + an oxidized flavodoxin + H2O <=> a pimelyl-[acp] + a reduced flavodoxin + H(+) in the intracellular. RXN-13837, no gene assigned.
- acyl-[acyl-carrier protein] + 2 a reduced flavodoxin + 3 dioxygen <=> a pimelyl-[acp] + an n-alkanal + 2 an oxidized flavodoxin + 3 H2O + H(+) in the intracellular. RXN-13834, no gene assigned.
- H(+) + a pimelyl-[acp] + methanol <=> a pimelyl-[acp] methyl ester + H2O in the intracellular. MNXR21513_i (EC 3.1.1.85), encoded by MetaCyc_GH9V_325_MONOMER.
- H(+) + an enoylpimelyl-[acp] methyl ester + NADPH <=> a pimelyl-[acp] methyl ester + NADP(+) in the intracellular. MNXR21512_i (EC 1.3.1.10), no gene assigned.
- H2O + NADP(+) + 6-methoxy-2-octaprenylhydroquinone <=> H(+) + 2-methoxy-6-(all-trans-octaprenyl)phenol + dioxygen + NADPH in the intracellular. MNXR36761_i (EC 1.14.13.-), encoded by MetaCyc_GH9V_859_MONOMER.
- H2O + 3-demethylubiquinol-8 + an oxidized electron acceptor <=> 5-methoxy-2-methyl-3-octaprenylhydroquinone + AH2 + dioxygen in the intracellular. MNXR62055_i (EC 1.14.-.-), encoded by MetaCyc_GH9V_3207_MONOMER.
- H(+) + 5-methoxy-2-methyl-3-octaprenylhydroquinone + S-adenosyl-L-homocysteine <=> S-adenosyl-L-methionine + 6-methoxy-2-octaprenylhydroquinone in the intracellular. MNXR36762_i (EC 2.1.1.201), encoded by MetaCyc_GH9V_4297_MONOMER.
- H(+) + 5'-S-methyl-5'-thioadenosine + HAI-1 + holo-[acyl-carrier protein] <=> S-adenosyl-L-methionine + a (R)-3-hydroxybutanoyl-[acp] in the intracellular. MNXR62131_i (EC 2.3.1.184), encoded by MetaCyc_GH9V_2080_MONOMER.
- H(+) + NADPH + an acetoacetyl-[acp] <=> NADP(+) + a (R)-3-hydroxybutanoyl-[acp] in the intracellular. MNXR23861_i (EC 1.1.1.100), encoded by MetaCyc_GH9V_258_MONOMER or MetaCyc_GH9V_2749_MONOMER.
- H2O + a crotonyl-[acp] <=> a (R)-3-hydroxybutanoyl-[acp] in the intracellular. MNXR20006_i (EC 4.2.1.59), no gene assigned.
- H(+) + a cis,cis-delta17,29-3-oxo-C48:2-[acp] + NADPH <=> a cis,cis-delta17,29-3-hydroxyC48:2-[acp] + NADP(+) in the intracellular. MNXR64079_i (EC 1.1.1.100), encoded by MetaCyc_GH9V_258_MONOMER or MetaCyc_GH9V_2749_MONOMER.
- H(+) + a cis-delta9-3-oxo-C28:1-[acp] + NADPH <=> a cis-delta9-3-hydroxyC28:1-[acp] + NADP(+) in the intracellular. MNXR64035_i (EC 1.1.1.100), encoded by MetaCyc_GH9V_258_MONOMER or MetaCyc_GH9V_2749_MONOMER.
- H(+) + a cis-delta11-3-oxo-C30:1-[acp] + NADPH <=> a cis-delta11-3-hydroxyC30:1-[acp] + NADP(+) in the intracellular. MNXR64021_i (EC 1.1.1.100), encoded by MetaCyc_GH9V_258_MONOMER or MetaCyc_GH9V_2749_MONOMER.
- H(+) + NADPH + a 3-oxo-palmitoyl-[acp] <=> an (R)-3-hydroxypalmitoyl-[acp] + NADP(+) in the intracellular. MNXR23882_i (EC 1.1.1.100), encoded by MetaCyc_GH9V_258_MONOMER or MetaCyc_GH9V_2749_MONOMER.
- H2O + a trans hexadecenoyl-[acp] <=> an (R)-3-hydroxypalmitoyl-[acp] in the intracellular. MNXR20008_i (EC 4.2.1.59), no gene assigned.
- H(+) + a cis-delta21-3-oxo-C40:1-[acp] + NADPH <=> a cis-delta21-3-hydroxyC40:1-[acp] + NADP(+) in the intracellular. MNXR64043_i (EC 1.1.1.100), encoded by MetaCyc_GH9V_258_MONOMER or MetaCyc_GH9V_2749_MONOMER.
- H(+) + a cis-delta19-3-oxo-C38:1-[acp] + NADPH <=> a cis-delta19-3-hydroxyC38:1-[acp] + NADP(+) in the intracellular. MNXR64012_i (EC 1.1.1.100), encoded by MetaCyc_GH9V_258_MONOMER or MetaCyc_GH9V_2749_MONOMER.
- H(+) + a cis,cis-delta13,25-3-oxo-C44:2-[acp] + NADPH <=> a cis,cis-delta13,25-3-hydroxyC44:2-[acp] + NADP(+) in the intracellular. MNXR64031_i (EC 1.1.1.100), encoded by MetaCyc_GH9V_258_MONOMER or MetaCyc_GH9V_2749_MONOMER.
- H(+) + a 3-oxo-cis-vaccenoyl-[acp] + NADPH <=> a (R)-3-hydroxy-cis-vaccenoyl-[acp] + NADP(+) in the intracellular. MNXR23892_i (EC 1.1.1.100), encoded by MetaCyc_GH9V_258_MONOMER or MetaCyc_GH9V_2749_MONOMER.
- a (R)-3-hydroxy-cis-vaccenoyl-[acp] <=> a cis-vaccen-2-enoyl-[acp] + H2O in the intracellular. MNXR23893_i (EC 4.2.1.59), no gene assigned.
- H(+) + a cis-vaccen-2-enoyl-[acp] + NADPH <=> a cis-vaccenoyl-[acp] + NADP(+) in the intracellular. MNXR23894_i, no gene assigned.
- H(+) + cis-vaccenate + holo-[acyl-carrier protein] <=> a cis-vaccenoyl-[acp] + H2O in the intracellular. MNXR37890_i (EC 3.1.2.14), no gene assigned.
- H(+) + a 3-oxo-cis-Δ7-tetradecenoyl-[acp] + NADPH <=> a 3R-hydroxy cis Δ7-tetradecenoyl-[acp] + NADP(+) in the intracellular. MNXR20965_i (EC 1.1.1.100), encoded by MetaCyc_GH9V_258_MONOMER or MetaCyc_GH9V_2749_MONOMER.
- a 3R-hydroxy cis Δ7-tetradecenoyl-[acp] <=> a trans-Δ3-cis-Δ7-tetradecenoyl-[acp] + H2O in the intracellular. MNXR20966_i (EC 4.2.1.59), no gene assigned.
- H(+) + a trans-Δ3-cis-Δ7-tetradecenoyl-[acp] + NADPH <=> a cis-Δ7-tetradecenoyl-[acp] + NADP(+) in the intracellular. MNXR20967_i (EC 1.3.1.10), no gene assigned.
- a 3-oxo-cis-Δ9-hexadecenoyl-[acp] + CO(2) + holo-[acyl-carrier protein] <=> a cis-Δ7-tetradecenoyl-[acp] + a malonyl-[acp] in the intracellular. MNXR37316_i (EC 2.3.1.41), encoded by MetaCyc_GH9V_257_MONOMER or MetaCyc_GH9V_260_MONOMER or MetaCyc_GH9V_1437_MONOMER or MetaCyc_GH9V_2747_MONOMER.
- H(+) + holo-[acyl-carrier protein] + malonyl-CoA <=> CoA + a malonyl-[acp] in the intracellular. MNXR62017_i (EC 2.3.1.39), encoded by MetaCyc_GH9V_2750_MONOMER.
- a 3-oxo-glutaryl-[acp] methyl ester + CoA + CO(2) <=> a malonyl-[acp] + malonyl-CoA methyl ester in the intracellular. MNXR62388_i (EC 2.3.1.180), no gene assigned.
- a cis-Δ3-decenoyl-[acp] + a malonyl-[acp] <=> a 3-oxo-cis-Δ5-dodecenoyl-[acp] + CO(2) + holo-[acyl-carrier protein] in the intracellular. MNXR37931_i, encoded by MetaCyc_GH9V_2747_MONOMER.
- H(+) + a 3-oxo-cis-Δ5-dodecenoyl-[acp] + NADPH <=> a 3R-hydroxy cis Δ5-dodecenoyl-[acp] + NADP(+) in the intracellular. MNXR24130_i (EC 1.1.1.100), encoded by MetaCyc_GH9V_258_MONOMER or MetaCyc_GH9V_2749_MONOMER.
- a trans-Δ3-cis-Δ5-dodecenoyl-[acp] + H2O <=> a 3R-hydroxy cis Δ5-dodecenoyl-[acp] in the intracellular. MNXR24131_i (EC 4.2.1.59), encoded by MetaCyc_GH9V_3631_MONOMER.
- H(+) + a cis,cis-delta11,29-3-oxo-C48:2-[acp] + NADPH <=> a cis,cis-delta11,29-3-hydroxy C48:2-[acp] + NADP(+) in the intracellular. MNXR64085_i (EC 1.1.1.100), encoded by MetaCyc_GH9V_258_MONOMER or MetaCyc_GH9V_2749_MONOMER.
- H(+) + a cis,cis-delta21,39-3-oxo-C58:2-[acp] + NADPH <=> a cis,cis-delta21,39-3-hydroxyC58:2-[acp] + NADP(+) in the intracellular. MNXR64074_i (EC 1.1.1.100), encoded by MetaCyc_GH9V_258_MONOMER or MetaCyc_GH9V_2749_MONOMER.
- H(+) + a cis,cis-delta7,19-3-oxo-C38:2-[acp] + NADPH <=> a cis,cis-delta7,19-3-hydroxyC38:2-[acp] + NADP(+) in the intracellular. MNXR64040_i (EC 1.1.1.100), encoded by MetaCyc_GH9V_258_MONOMER or MetaCyc_GH9V_2749_MONOMER.
- H(+) + a 3-oxo-pimelyl-[acp] methyl ester + NADPH <=> a 3R-hydroxypimelyl-[acp] methyl ester + NADP(+) in the intracellular. MNXR21510_i (EC 1.1.1.100), encoded by MetaCyc_GH9V_258_MONOMER or MetaCyc_GH9V_2749_MONOMER.
- a 3R-hydroxypimelyl-[acp] methyl ester <=> an enoylpimelyl-[acp] methyl ester + H2O in the intracellular. MNXR21511_i (EC 4.2.1.59), no gene assigned.
- H(+) + a cis,cis-delta19,31-3-oxo-C50:2-[acp] + NADPH <=> a cis,cis-delta19,31-3-hydroxyC50:2-[acp] + NADP(+) in the intracellular. MNXR64091_i (EC 1.1.1.100), encoded by MetaCyc_GH9V_258_MONOMER or MetaCyc_GH9V_2749_MONOMER.
- NADPH + a 3-oxo-behenoyl-[acp] <=> NADP(+) + a (R)-3-hydroxybehenoyl-[acp] in the intracellular. MNXR24442_i (EC 1.1.1.100), encoded by MetaCyc_GH9V_258_MONOMER or MetaCyc_GH9V_2749_MONOMER.
- H2O + a trans-docos-2-enoyl-[acp] <=> a (R)-3-hydroxybehenoyl-[acp] in the intracellular. MNXR24505_i (EC 4.2.1.-), no gene assigned.
- H(+) + plastoquinone-9 + NADPH <=> plastoquinol-9 + NADP(+) in the intracellular. MNXR62581_i (EC 1.6.5.2), encoded by MetaCyc_GH9V_3898_MONOMER.
- 2 plastoquinol-9 + dioxygen <=> 2 plastoquinone-9 + 2 H2O + 4 hnu in the intracellular. MNXR26753_i (EC 1.10.3.9), encoded by MetaCyc_GH9V_1476_MONOMER or MetaCyc_GH9V_1484_MONOMER.
- H(+) + a cis,cis-delta5,23-3-oxo-C42:2-[acp] + NADPH <=> a cis,cis-delta5,23-3-hydroxyC42:2-[acp] + NADP(+) in the intracellular. MNXR64024_i (EC 1.1.1.100), encoded by MetaCyc_GH9V_258_MONOMER or MetaCyc_GH9V_2749_MONOMER.
- H(+) + a quinone + NADPH <=> a quinol + NADP(+) in the intracellular. NADPH:quinone oxidoreductase (EC 1.6.5.10, 1.6.5.2), encoded by MetaCyc_GH9V_378_MONOMER or MetaCyc_GH9V_740_MONOMER or MetaCyc_GH9V_1543_MONOMER or MetaCyc_GH9V_2458_MONOMER or MetaCyc_GH9V_3751_MONOMER or MetaCyc_GH9V_3898_MONOMER. KEGG R07359.
- a quinone + (S)-malate <=> a quinol + oxaloacetate in the intracellular. MNXR37177_i (EC 1.1.5.4), encoded by MetaCyc_GH9V_164_MONOMER or MetaCyc_GH9V_482_MONOMER or MetaCyc_GH9V_1543_MONOMER or MetaCyc_GH9V_3864_MONOMER.
- citrate <=> acetate + oxaloacetate in the intracellular. citrate oxaloacetate-lyase (forming acetate from the pro-S carboxymethyl group of citrate) (EC 4.1.3.6), encoded by Entcl_0786 or Entcl_0787 or Entcl_0788 or Entcl_3106 or MetaCyc_GH9V_799_MONOMER. KEGG R00362.
- H(+) + thioredoxin + trioxidosulfanidosulfate(1-) + O-acetyl-L-serine zwitterion <=> thioredoxin disulfide + acetate + L-cysteine zwitterion + HSO(3)(-) in the intracellular. O3-acetyl-L-serine:thiosulfate 2-amino-2-carboxyethyltransferase (reducing, L-cysteine-forming) (EC 2.5.1.47, 2.5.1.49, 4.2.99.8), encoded by Entcl_1333 or Entcl_1340 or Entcl_3358. KEGG R04859.
- 2 H(+) + acetate + L-selenocysteine zwitterion <=> H(+) + O-acetyl-L-serine zwitterion + hydrogen selenide in the intracellular. O3-Acetyl-L-serine acetate-lyase (adding hydrogen sulfide) (EC 2.5.1.47), encoded by MetaCyc_GH9V_1361_MONOMER or MetaCyc_GH9V_1368_MONOMER. KEGG R03601.
- H(+) + NADPH + glutathioselenol(1-) <=> NADP(+) + glutathione + hydrogen selenide in the intracellular. MNXR62703_i, no gene assigned.
- H(+) + 2,4-dinitrophenyl-S-glutathione + Cl(-) <=> 1-chloro-2,4-dinitrobenzene + glutathione in the intracellular. MNXR61974_i (EC 2.5.1.18), encoded by MetaCyc_GH9V_149_MONOMER or MetaCyc_GH9V_489_MONOMER or MetaCyc_GH9V_765_MONOMER or MetaCyc_GH9V_1457_MONOMER or MetaCyc_GH9V_1458_MONOMER or MetaCyc_GH9V_2244_MONOMER or MetaCyc_GH9V_3029_MONOMER or MetaCyc_GH9V_605_MONOMER or MetaCyc_GH9V_3886_MONOMER.
- glutathione + 4-hydroxynon-2-enal <=> 4-hydroxy-2-nonenal-glutathione conjugate in the intracellular. MNXR63158_i (EC 2.5.1.18), encoded by MetaCyc_GH9V_149_MONOMER or MetaCyc_GH9V_489_MONOMER or MetaCyc_GH9V_765_MONOMER or MetaCyc_GH9V_1457_MONOMER or MetaCyc_GH9V_1458_MONOMER or MetaCyc_GH9V_2244_MONOMER or MetaCyc_GH9V_3029_MONOMER or MetaCyc_GH9V_605_MONOMER or MetaCyc_GH9V_3886_MONOMER.
- glutathione + RX <=> HX + a glutathione-toxin conjugate in the intracellular. MNXR20437_i (EC 2.5.1.18), encoded by MetaCyc_GH9V_149_MONOMER or MetaCyc_GH9V_489_MONOMER or MetaCyc_GH9V_765_MONOMER or MetaCyc_GH9V_1457_MONOMER or MetaCyc_GH9V_1458_MONOMER or MetaCyc_GH9V_2244_MONOMER or MetaCyc_GH9V_3029_MONOMER or MetaCyc_GH9V_605_MONOMER or MetaCyc_GH9V_3886_MONOMER.
- H(+) + NADPH + selenodiglutathione(2-) <=> H(+) + NADP(+) + glutathione + glutathioselenol(1-) in the intracellular. MNXR62701_i, no gene assigned.
- 3 H(+) + selenous acid + AMP + glutathione disulfide(2-) <=> 2 H(+) + adenosine 5'-phosphoselenate + 2 glutathione in the intracellular. MNXR62674_i (EC 1.8.4.9), no gene assigned.
- hypoglycin A + glutathione <=> hypoglycin B + L-cysteinylglycine in the intracellular. MNXR23659_i (EC 2.3.2.2), encoded by MetaCyc_GH9V_301_MONOMER.
- H2O + S-(2-hydroxyacyl)glutathione <=> glutathione + 2-hydroxy carboxylate in the intracellular. S-(2-Hydroxyacyl)glutathione hydrolase (EC 3.1.2.6), encoded by MetaCyc_GH9V_3596_MONOMER. KEGG R04090.
- 2 glutathione + an oxidized glutaredoxin <=> glutathione disulfide(2-) + a reduced glutaredoxin in the intracellular. MNXR20655_i (EC 1.8.4.-), no gene assigned.
- H2O + arsenite(1-) + an oxidized glutaredoxin <=> a reduced glutaredoxin + arsenate(2-) in the intracellular. MNXR24028_i (EC 1.20.4.1), encoded by MetaCyc_GH9V_1310_MONOMER or MetaCyc_GH9V_1326_MONOMER or MetaCyc_GH9V_2268_MONOMER.
- purine ribonucleoside + arsenate(2-) <=> ribose-1-arsenate + purine nucleobase in the intracellular. MNXR37677_i (EC 2.4.2.1), encoded by MetaCyc_GH9V_3822_MONOMER.
- H(+) + ribose-1-arsenate + dihydrolipoate <=> lipoate + aldehydo-D-ribose + arsenite(1-) in the intracellular. MNXR22786_i, encoded by MetaCyc_GH9V_1310_MONOMER or MetaCyc_GH9V_1326_MONOMER.
- H2O + guanosine <=> aldehydo-D-ribose + guanine in the intracellular. MNXR24172_i (EC 3.2.2.1), no gene assigned.
- H(+) + H2O + pyrimidine nucleoside <=> aldehydo-D-ribose + pyrimidine nucleobase in the intracellular. MNXR62121_i (EC 3.2.2.8), encoded by MetaCyc_GH9V_3217_MONOMER.
- H2O + adenosine <=> adenine + aldehydo-D-ribose in the intracellular. MNXR20082_i (EC 3.2.2.7), encoded by MetaCyc_GH9V_3769_MONOMER.
- H(+) + ADP + D-ribose 5-phosphate <=> aldehydo-D-ribose + ATP in the intracellular. MNXR62118_i (EC 2.7.1.15), encoded by MetaCyc_GH9V_31_MONOMER or MetaCyc_GH9V_4510_MONOMER.
- D-ribulose <=> aldehydo-D-ribose in the intracellular. MNXR20774_i (EC 5.3.1.20), encoded by MetaCyc_GH9V_1936_MONOMER.
- beta-D-ribose <=> aldehydo-D-ribose in the intracellular. MNXR24255_i, no gene assigned.
- H2O + cytidine <=> aldehydo-D-ribose + cytosine in the intracellular. MNXR5507_i (EC 3.2.2.-), no gene assigned.
- H2O + uridine <=> uracil + aldehydo-D-ribose in the intracellular. MNXR6175_i (EC 3.2.2.3), encoded by MetaCyc_GH9V_3217_MONOMER.
- uracil + an AP(apurinic or apyrimidinic) site created by glycosylic bond cleavage <=> a DNA with uracil in the intracellular. MNXR24137_i (EC 3.2.2.27), encoded by MetaCyc_GH9V_707_MONOMER or MetaCyc_GH9V_1195_MONOMER.
- 5'-deoxy-5'-fluoroadenosine + phosphate <=> 5-fluoro-5-deoxy-D-ribose-1-phosphate + adenine in the intracellular. MNXR21687_i (EC 2.4.2.1), encoded by MetaCyc_GH9V_3822_MONOMER.
- 5-fluoro-5-deoxy-D-ribose-1-phosphate <=> 5-fluoro-5-deoxy-d-ribulose-1-phosphate in the intracellular. MNXR21688_i (EC 5.3.1.-), encoded by MetaCyc_GH9V_3256_MONOMER.
- fluoroacetaldehyde + glycerone phosphate <=> 5-fluoro-5-deoxy-d-ribulose-1-phosphate in the intracellular. MNXR21689_i, no gene assigned.
- 5'-chloro-5'-deoxyadenosine + phosphate <=> 5-chloro-5-deoxyribose 1-phosphate + adenine in the intracellular. MNXR21667_i (EC 2.4.2.1), encoded by MetaCyc_GH9V_3822_MONOMER.
- 2 H(+) + an epoxyqueuosine34 in tRNA + adenine + L-methionine zwitterion <=> a 7-aminomethyl-7-deazaguanosine34 in tRNA + S-adenosyl-L-methionine in the intracellular. MNXR24120_i (EC 2.4.99.17), encoded by MetaCyc_GH9V_3475_MONOMER.
- 7-ammoniomethyl-7-deazaguanine + a guanine34 in tRNA <=> a 7-aminomethyl-7-deazaguanosine34 in tRNA + guanine in the intracellular. MNXR63854_i (EC 2.4.2.29), encoded by MetaCyc_GH9V_3474_MONOMER.
- H(+) + queuine + a guanine34 in tRNA <=> guanine + queuosine at position 34 of a tRNA in the intracellular. MNXR62085_i (EC 2.4.2.29), encoded by MetaCyc_GH9V_3474_MONOMER.
- an epoxyqueuosine34 in tRNA <=> queuosine at position 34 of a tRNA in the intracellular. MNXR49556_i, encoded by MetaCyc_GH9V_4070_MONOMER.
- H(+) + 5'-S-methyl-5'-thioadenosine + an acyl-homoserine lactone + holo-[acyl-carrier protein] <=> S-adenosyl-L-methionine + acyl-[acyl-carrier protein] in the intracellular. MNXR61507_i (EC 2.3.1.184), encoded by MetaCyc_GH9V_2080_MONOMER.
- acyl-[acyl-carrier protein] + a reduced flavodoxin + dioxygen <=> a 7-hydroxy-long-chain acyl-[acp]: + an oxidized flavodoxin + H2O in the intracellular. RXN-13835, no gene assigned.
- a 7,8-dihydroxy-long-chain acyl-[acp]: + dioxygen + a reduced flavodoxin <=> 7-oxoheptanoyl-[acyl-carrier-protein]: + an n-alkanal + 2 H2O + an oxidized flavodoxin in the intracellular. RXN-13991, no gene assigned.
- a 7-hydroxy-long-chain acyl-[acp]: + a reduced flavodoxin + dioxygen <=> a 7,8-dihydroxy-long-chain acyl-[acp]: + an oxidized flavodoxin + H2O in the intracellular. RXN-13836, no gene assigned.
- H2O + dATP + an oxidized flavodoxin <=> ATP + a reduced flavodoxin in the intracellular. MNXR24365_i, no gene assigned.
- S-adenosyl-L-methionine + a reduced flavodoxin + a [formate C acetyltransferase]-glycine <=> a [formate C acetyltransferase]-glycin -2-yl radical + a flavodoxin semiquinone + 5'-deoxyadenosine + L-methionine zwitterion in the intracellular. MNXR49917_i (EC 1.97.1.4), encoded by MetaCyc_GH9V_2933_MONOMER or MetaCyc_GH9V_3044_MONOMER or MetaCyc_GH9V_4123_MONOMER or MetaCyc_GH9V_4393_MONOMER or MetaCyc_GH9V_4402_MONOMER.
- S-adenosyl-L-methionine + an inactive ribonucleoside triphosphate reductase <=> an active ribonucleoside triphosphate reductase + 5'-deoxyadenosine + L-methionine zwitterion in the intracellular. MNXR20781_i (EC 1.97.1.-), encoded by MetaCyc_GH9V_3996_MONOMER.
- 3 H(+) + 5'-deoxyadenosine + formate + L-methionine zwitterion + 4-amino-2-methyl-5-phosphonatomethylpyrimidine(2-) + carbon monoxide <=> S-adenosyl-L-methionine + 5-amino-1-(5-phosphonato-D-ribosyl)imidazol-3-ium in the intracellular. MNXR57577_i (EC 4.1.99.17), encoded by MetaCyc_GH9V_4250_MONOMER.
- H(+) + 5'-S-methyl-5'-thioadenosine + N-(3-oxohexanoyl)homoserine lactone + holo-[acyl-carrier protein] <=> S-adenosyl-L-methionine + a 3-oxo-hexanoyl-[acp] in the intracellular. MNXR62127_i (EC 2.3.1.184), no gene assigned.
- H(+) + NADPH + a 3-oxo-hexanoyl-[acp] <=> an (R)-3-hydroxyhexanoyl-[acp] + NADP(+) in the intracellular. MNXR23864_i (EC 1.1.1.100), encoded by MetaCyc_GH9V_258_MONOMER or MetaCyc_GH9V_2749_MONOMER.
- H2O + a trans hex-2-enoyl-[acp] <=> an (R)-3-hydroxyhexanoyl-[acp] in the intracellular. MNXR23865_i (EC 4.2.1.59), no gene assigned.
- H(+) + a cis,cis-delta15,33-3-oxo-C52:2-[acp] + NADPH <=> a cis,cis-delta15,33-3-hydroxy C52:2-[acp] + NADP(+) in the intracellular. MNXR64017_i (EC 1.1.1.100), encoded by MetaCyc_GH9V_258_MONOMER or MetaCyc_GH9V_2749_MONOMER.
- H(+) + a 3-oxo-stearoyl-[acp] + NADPH <=> a (R)-3-hydroxystearoyl-[acp] + NADP(+) in the intracellular. MNXR23932_i (EC 1.1.1.100), encoded by MetaCyc_GH9V_258_MONOMER or MetaCyc_GH9V_2749_MONOMER.
- a trans-octadec-2-enoyl-[acp] + H2O <=> a (R)-3-hydroxystearoyl-[acp] in the intracellular. MNXR23933_i (EC 4.2.1.59), no gene assigned.
- H(+) + a cis-delta5-3-oxo-C24:1-[acp] + NADPH <=> a cis-delta5-3-hydroxyC24:1-[acp] + NADP(+) in the intracellular. MNXR64080_i (EC 1.1.1.100), encoded by MetaCyc_GH9V_258_MONOMER or MetaCyc_GH9V_2749_MONOMER.
- H(+) + a cis,cis-delta7,25-3-oxo-C44:2-[acp] + NADPH <=> a cis,cis-delta7,25-3-hydroxyC44:2-[acp] + NADP(+) in the intracellular. MNXR64056_i (EC 1.1.1.100), encoded by MetaCyc_GH9V_258_MONOMER or MetaCyc_GH9V_2749_MONOMER.
- H(+) + NADPH + a 3-oxo-docosapentaenoyl [acp] <=> NADP(+) + 3R-hydroxy-docosapentaenoyl [acp] in the intracellular. MNXR62742_i (EC 1.1.1.100), encoded by MetaCyc_GH9V_258_MONOMER or MetaCyc_GH9V_2749_MONOMER.
- H(+) + a 3-oxo-cis-Δ9-hexadecenoyl-[acp] + NADPH <=> a 3R-hydroxy cis Δ9-hexadecenoyl-[acp] + NADP(+) in the intracellular. MNXR20969_i (EC 1.1.1.100), encoded by MetaCyc_GH9V_258_MONOMER or MetaCyc_GH9V_2749_MONOMER.
- a 3R-hydroxy cis Δ9-hexadecenoyl-[acp] <=> a trans-Δ3-cis-Δ9-hexadecenoyl-[acp] + H2O in the intracellular. MNXR20970_i (EC 4.2.1.59), no gene assigned.
- H(+) + a trans-Δ3-cis-Δ9-hexadecenoyl-[acp] + NADPH <=> NADP(+) + a palmitoleoyl-[acp] in the intracellular. MNXR20971_i (EC 1.3.1.10), no gene assigned.
- (KDO)2-(palmitoleoyl)-lipid IVA + holo-[acyl-carrier protein] <=> a palmitoleoyl-[acp] + (KDO)2-lipid IVA in the intracellular. MNXR37224_i (EC 2.3.1.-), no gene assigned.
- H2O + a palmitoleoyl-[acp] <=> H(+) + holo-[acyl-carrier protein] + palmitoleate in the intracellular. MNXR37888_i (EC 3.1.2.14), no gene assigned.
- H(+) + 5'-S-methyl-5'-thioadenosine + VAI-2 + holo-[acyl-carrier protein] <=> S-adenosyl-L-methionine + an octanoyl-[acp] in the intracellular. MNXR62130_i (EC 2.3.1.184), no gene assigned.
- H(+) + NADH(2-) + a trans oct-2-enoyl-[acp] <=> an octanoyl-[acp] + NAD(+) in the intracellular. MNXR23950_i (EC 1.3.1.9), no gene assigned.
- an octanoyl-[acp] + lipoylprotein <=> a [lipoyl-carrier protein] N6-octanoyl-L-lysine + holo-[acyl-carrier protein] in the intracellular. MNXR63989_i (EC 2.3.1.181), encoded by MetaCyc_GH9V_3230_MONOMER.
- a [glycine-cleavage complex H protein] N6-octanoyl-L-lysine + lipoylprotein <=> a [lipoyl-carrier protein] N6-octanoyl-L-lysine + glycine cleavage system lipoyl carrier in the intracellular. MNXR62756_i (EC 2.3.1.-), no gene assigned.
- ATP + octanoate + lipoylprotein <=> diphosphate(3-) + AMP + a [lipoyl-carrier protein] N6-octanoyl-L-lysine in the intracellular. MNXR63877_i, no gene assigned.
- 2 5'-deoxyadenosine + 2 L-methionine zwitterion + a [lipoyl-carrier protein] N6-lipoyl-L-lysine <=> 2 S-adenosyl-L-methionine + a [lipoyl-carrier protein] N6-octanoyl-L-lysine + 2 hydrogen sulfide in the intracellular. MNXR63990_i (EC 2.8.1.8), encoded by MetaCyc_GH9V_3232_MONOMER.
- H(+) + 5'-S-methyl-5'-thioadenosine + AAI + holo-[acyl-carrier protein] <=> S-adenosyl-L-methionine + a 3-oxo-octanoyl-[acp] in the intracellular. MNXR62126_i (EC 2.3.1.184), no gene assigned.
- H(+) + NADPH + a 3-oxo-octanoyl-[acp] <=> a (R)-3-hydroxyoctanoyl-[acp] + NADP(+) in the intracellular. MNXR23868_i (EC 1.1.1.100), encoded by MetaCyc_GH9V_258_MONOMER or MetaCyc_GH9V_2749_MONOMER.
- H2O + a trans oct-2-enoyl-[acp] <=> a (R)-3-hydroxyoctanoyl-[acp] in the intracellular. MNXR20007_i (EC 4.2.1.59), no gene assigned.
- H(+) + a cis-delta17-3-oxo-C36:1-[acp] + NADPH <=> a cis-delta17-3-hydroxyC36:1-[acp] + NADP(+) in the intracellular. MNXR64086_i (EC 1.1.1.100), encoded by MetaCyc_GH9V_258_MONOMER or MetaCyc_GH9V_2749_MONOMER.
- H(+) + NADPH + 3-oxo-eicosatrienoyl-CoA <=> NADP(+) + 3-hydroxy-eicosatrienoyl-CoA in the intracellular. MNXR62733_i (EC 1.1.1.100), encoded by MetaCyc_GH9V_258_MONOMER or MetaCyc_GH9V_2749_MONOMER.
- H(+) + a cis,cis-delta11,23-3-oxo-C42:2-[acp] + NADPH <=> a cis,cis-delta11,23-3-hydroxyC42:2-[acp] + NADP(+) in the intracellular. MNXR64075_i (EC 1.1.1.100), encoded by MetaCyc_GH9V_258_MONOMER or MetaCyc_GH9V_2749_MONOMER.
- H(+) + NADPH + a 3-oxo-dodecanoyl-[acp] <=> a (R)-3-hydroxydodecanoyl-[acp] + NADP(+) in the intracellular. MNXR23874_i (EC 1.1.1.100), encoded by MetaCyc_GH9V_258_MONOMER or MetaCyc_GH9V_2749_MONOMER.
- H2O + a trans dodec-2-enoyl-[acp] <=> a (R)-3-hydroxydodecanoyl-[acp] in the intracellular. MNXR23875_i (EC 4.2.1.59), no gene assigned.
- H(+) + a cis,cis-delta5,17-3-oxo-C36:2-[acp] + NADPH <=> a cis,cis-delta5,17-3-hydroxyC36:2[acp] + NADP(+) in the intracellular. MNXR64058_i (EC 1.1.1.100), encoded by MetaCyc_GH9V_258_MONOMER or MetaCyc_GH9V_2749_MONOMER.
- H(+) + a cis,cis-delta17,35-3-oxo-C54:2-[acp] + NADPH <=> a cis,cis-delta17,35-3-hydroxyC54:2-[acp] + NADP(+) in the intracellular. MNXR64025_i (EC 1.1.1.100), encoded by MetaCyc_GH9V_258_MONOMER or MetaCyc_GH9V_2749_MONOMER.
- H(+) + NADPH + a 3-oxo-decanoyl-[acp] <=> NADP(+) + an (R)-3-hydroxydecanoyl-[acp] in the intracellular. MNXR23871_i (EC 1.1.1.100), encoded by MetaCyc_GH9V_258_MONOMER or MetaCyc_GH9V_2749_MONOMER.
- H2O + a trans-Δ2-decenoyl-[acp] <=> an (R)-3-hydroxydecanoyl-[acp] in the intracellular. MNXR20342_i (EC 4.2.1.59), encoded by MetaCyc_GH9V_2869_MONOMER or MetaCyc_GH9V_2895_MONOMER.
- H(+) + a cis,cis-delta9,21-3-oxo-C40:2-[acp] + NADPH <=> a cis,cis-delta9,21-3-hydroxyC40:2-[acp] + NADP(+) in the intracellular. MNXR64037_i (EC 1.1.1.100), encoded by MetaCyc_GH9V_258_MONOMER or MetaCyc_GH9V_2749_MONOMER.
- H(+) + a cis,cis-delta13,31-3-oxo-C50:2-[acp] + NADPH <=> a cis,cis-delta13,31-3-hydroxy C50:2-[acp] + NADP(+) in the intracellular. MNXR64011_i (EC 1.1.1.100), encoded by MetaCyc_GH9V_258_MONOMER or MetaCyc_GH9V_2749_MONOMER.
- H(+) + NADPH + a 3-oxo-myristoyl-[acp] <=> NADP(+) + an (3R)-3-hydroxymyristoyl-[acp] in the intracellular. MNXR23878_i (EC 1.1.1.100), encoded by MetaCyc_GH9V_258_MONOMER or MetaCyc_GH9V_2749_MONOMER.
- UDP-N-acetyl-alpha-D-glucosamine(2-) + an (3R)-3-hydroxymyristoyl-[acp] <=> UDP-3-O-[(3R)-3-hydroxytetradecanoyl]-N-acetyl-alpha-D-glucosamine + holo-[acyl-carrier protein] in the intracellular. MNXR38095_i (EC 2.3.1.129), encoded by MetaCyc_GH9V_3630_MONOMER.
- H(+) + 5'-S-methyl-5'-thioadenosine + N-butyryl-L-homoserine lactone + holo-[acyl-carrier protein] <=> S-adenosyl-L-methionine + a butyryl-[acp] in the intracellular. MNXR62129_i (EC 2.3.1.184), no gene assigned.
- H(+) + NADH(2-) + a crotonyl-[acp] <=> a butyryl-[acp] + NAD(+) in the intracellular. MNXR23948_i (EC 1.3.1.9), no gene assigned.
- H(+) + a butyryl-[acp] + malonyl-CoA <=> CoA + CO(2) + a 3-oxo-hexanoyl-[acp] in the intracellular. MNXR63792_i (EC 2.3.1.41), encoded by MetaCyc_GH9V_257_MONOMER or MetaCyc_GH9V_260_MONOMER or MetaCyc_GH9V_1437_MONOMER or MetaCyc_GH9V_2747_MONOMER or MetaCyc_GH9V_2751_MONOMER.
- CO(2) + a 3-oxo-hexanoyl-[acp] + holo-[acyl-carrier protein] <=> a butyryl-[acp] + a malonyl-[acp] in the intracellular. MNXR37880_i (EC 2.3.1.41), encoded by MetaCyc_GH9V_257_MONOMER or MetaCyc_GH9V_260_MONOMER or MetaCyc_GH9V_1437_MONOMER or MetaCyc_GH9V_2747_MONOMER.
- a 3-oxo-petroslinoyl-[acp] + CO(2) + holo-[acyl-carrier protein] <=> a Δ4-hexadecenoyl-[acp] + a malonyl-[acp] in the intracellular. MNXR37790_i, no gene assigned.
- a 3-oxo-cis-vaccenoyl-[acp] + CO(2) + holo-[acyl-carrier protein] <=> a palmitoleoyl-[acp] + a malonyl-[acp] in the intracellular. MNXR36778_i (EC 2.3.1.179), no gene assigned.
- a 3-oxo-pimelyl-[acp] methyl ester + CO(2) + holo-[acyl-carrier protein] <=> a glutaryl-[acp] methyl ester + a malonyl-[acp] in the intracellular. MNXR37413_i (EC 2.3.1.41), encoded by MetaCyc_GH9V_2751_MONOMER.
- H(+) + an enoylglutaryl-[acp] methyl ester + NADPH <=> a glutaryl-[acp] methyl ester + NADP(+) in the intracellular. MNXR21508_i (EC 1.3.1.10), no gene assigned.
- H(+) + a cis-delta7-3-oxo-C26:1-[acp] + NADPH <=> a cis-delta7-3-hydroxyC26:1-[acp] + NADP(+) in the intracellular. MNXR64052_i (EC 1.1.1.100), encoded by MetaCyc_GH9V_258_MONOMER or MetaCyc_GH9V_2749_MONOMER.
- H(+) + a cis,cis-delta9,27-3-oxo-C46:2-[acp] + NADPH <=> a cis,cis-delta9,27-3-hydroxyC46:2-[acp] + NADP(+) in the intracellular. MNXR64073_i (EC 1.1.1.100), encoded by MetaCyc_GH9V_258_MONOMER or MetaCyc_GH9V_2749_MONOMER.
- H(+) + a cis,cis-delta15,27-3-oxo-C46:2-[acp] + NADPH <=> a cis,cis-delta15,27-3-hydroxyC46:2-[acp] + NADP(+) in the intracellular. MNXR64065_i (EC 1.1.1.100), encoded by MetaCyc_GH9V_258_MONOMER or MetaCyc_GH9V_2749_MONOMER.
- H(+) + a cis,cis-delta19,37-3-oxo-C56:2-[acp] + NADPH <=> a cis,cis-delta19,37-3-hydroxy-C56:2-[acp] + NADP(+) in the intracellular. MNXR64059_i (EC 1.1.1.100), encoded by MetaCyc_GH9V_258_MONOMER or MetaCyc_GH9V_2749_MONOMER.
- H(+) + a cis-delta15-3-oxo-C34:1-[acp] + NADPH <=> a cis-delta15-3-hydroxyC34:1-[acp] + NADP(+) in the intracellular. MNXR64051_i (EC 1.1.1.100), encoded by MetaCyc_GH9V_258_MONOMER or MetaCyc_GH9V_2749_MONOMER.
- H(+) + a cis-delta13-3-oxo-C32:1-[acp] + NADPH <=> a cis-delta13-3-hydroxyC32:1-[acp] + NADP(+) in the intracellular. MNXR64039_i (EC 1.1.1.100), encoded by MetaCyc_GH9V_258_MONOMER or MetaCyc_GH9V_2749_MONOMER.
- H(+) + a 3-oxo-petroslinoyl-[acp] + NADPH <=> a (R)-3-hydroxypetroselinoyl-[acp] + NADP(+) in the intracellular. MNXR23888_i (EC 1.1.1.100), encoded by MetaCyc_GH9V_258_MONOMER or MetaCyc_GH9V_2749_MONOMER.
- a petrosel-2-enoyl-[acp] + H2O <=> a (R)-3-hydroxypetroselinoyl-[acp] in the intracellular. MNXR23889_i (EC 4.2.1.-), no gene assigned.
- H(+) + NADPH + a 3-oxoacyl-[acp] <=> NADP(+) + a (3R)-3-hydroxyacyl-[acyl-carrier protein] in the intracellular. MNXR19616_i (EC 1.1.1.100), encoded by MetaCyc_GH9V_258_MONOMER or MetaCyc_GH9V_2749_MONOMER.
- H2O + a trans-2-enoyl-[acyl-carrier protein] <=> a (3R)-3-hydroxyacyl-[acyl-carrier protein] in the intracellular. MNXR19611_i (EC 4.2.1.59), encoded by MetaCyc_GH9V_3631_MONOMER.
- H(+) + a 3-oxo-glutaryl-[acp] methyl ester + NADPH <=> a 3R-hydroxyglutaryl-[acp] methyl ester + NADP(+) in the intracellular. MNXR21506_i (EC 1.1.1.100), no gene assigned.
- a 3R-hydroxyglutaryl-[acp] methyl ester <=> an enoylglutaryl-[acp] methyl ester + H2O in the intracellular. MNXR21507_i (EC 4.2.1.59), no gene assigned.
- H(+) + NADPH + 3-oxo-docosapentaenoyl-CoA <=> NADP(+) + 3-hydroxy-docosapentaenoyl-CoA in the intracellular. MNXR62989_i (EC 1.1.1.100), encoded by MetaCyc_GH9V_258_MONOMER or MetaCyc_GH9V_2749_MONOMER.
- H(+) + cobalt-precorrin-6A + NADPH <=> cobalt-precorrin-6B + NADP(+) in the intracellular. MNXR1262_i, encoded by MetaCyc_GH9V_1810_MONOMER.